One subsystem of Path2Models BMID000000140357, a genome-scale metabolic model of Selenomonas ruminantium subsp. lactilytica (strain NBRC 103574 / TAM6421): 8 reactions and 10 genes.
The model assigns no subsystems; reactions are grouped by the KEGG pathway of their KEGG reaction, so a group may be only a fragment of its pathway. Arrows are two-way because the pipeline did not curate directions.

- H(+) + 3-phospho-D-glycerate + ADP <=> D-glycerate + ATP in the intracellular. ATP:(R)-glycerate 3-phosphotransferase (EC 2.7.1.31), encoded by SELR_pSRC200610.
- H(+) + UDP + 3-D-Glucosyl-1,2-diacylglycerol <=> UDP-D-glucose(2-) + 1,2-diacyl-sn-glycerol in the intracellular. UDPglucose:1,2-diacylglycerol 3-D-glucosyltransferase (EC 2.4.1.157), encoded by SELR_21780.
- a 1,2-diacylglycerol-3-phosphate + CoA <=> 1-acyl-sn-glycerol 3-phosphate + acyl-CoA in the intracellular. acyl-CoA:1-acyl-sn-glycerol-3-phosphate 2-O-acyltransferase (EC 2.3.1.51), encoded by SELR_19390.
- CoA + 1-acyl-sn-glycerol 3-phosphate <=> acyl-CoA + sn-glycerol 3-phosphate(2-) in the intracellular. acyl-CoA:sn-glycerol-3-phosphate 1-O-acyltransferase (EC 2.3.1.15), encoded by SELR_07290 or SELR_10200.
- H(+) + sn-glycerol 3-phosphate(2-) + ADP <=> ATP + alditol in the intracellular. ATP:glycerol 3-phosphotransferase (EC 2.7.1.30), encoded by SELR_02250 or SELR_26280.
- H2O + sn-glycerol 3-phosphate(2-) <=> alditol + phosphate in the intracellular. sn-glycerol-3-phosphate phosphohydrolase (EC 3.1.3.21), encoded by SELR_02250 or SELR_26280.
- H(+) + ADP + glycerone phosphate <=> ATP + glycerone in the intracellular. ATP:glycerone phosphotransferase (EC 2.7.1.29), encoded by SELR_18860 or SELR_18870.
- 3-[alpha-D-galactosyl-(1->6)-beta-D-galactosyl]-1,2-diacyl-sn-glycerol + H2O <=> D-galactopyranose + 1,2-diacyl-3-beta-D-galactosyl-sn-glycerol in the intracellular. Digalactosyl-diacylglycerol galactohydrolase (EC 3.2.1.22), encoded by SELR_24320.

Subsystem: Glycerolipid metabolism